One subsystem of BiGGr 562_19202, a genome-scale metabolic model of Escherichia coli (genome 562.19202): 8 reactions and 2 genes.
The model file names no subsystems; reactions are grouped by the subsystem or pathway that their identifiers have in BiGG, VMH, KEGG or MetaCyc, so a group may be only a fragment of its pathway.

1. NADPHX dehydratase
   ADP(3-) + (S)-NADPHX(4-) → adenosine 5'-monophosphate(2-) + hydron + NADPH(4-) + phosphate  (cytosol)
   Genes: ABAFGPLL_04096

2. NADPH hydratase
   H2O + NADPH(4-) → (R)-NADPHX(4-)  (cytosol)
   Genes: ABAFGPLL_01980

3. NADPHX epimerase
   (R)-NADPHX(4-) ⇌ (S)-NADPHX(4-)  (cytosol)
   Genes: ABAFGPLL_04096

4. NADPH hydratase
   H2O + NADPH(4-) → (S)-NADPHX(4-)  (cytosol)
   Genes: ABAFGPLL_01980

5. NADH hydratase
   H2O + NADH(2-) → (R)-NADHX(2-)  (cytosol)
   Genes: ABAFGPLL_01980

6. NADHX epimerase
   (S)-NADHX(2-) ⇌ (R)-NADHX(2-)  (cytosol)
   Genes: ABAFGPLL_04096

7. NADHX dehydratase
   ADP(3-) + (S)-NADHX(2-) → adenosine 5'-monophosphate(2-) + hydron + NADH(2-) + phosphate  (cytosol)
   Genes: ABAFGPLL_04096

8. NADH hydratase
   H2O + NADH(2-) → (S)-NADHX(2-)  (cytosol)
   Genes: ABAFGPLL_01980

Subsystem: Metabolite Repair